NT5001 (franciscozorrilla/melanie_screen_GEMs), a genome-scale metabolic model of an organism or community that the file does not name: subsystems with one or two reactions
The model file names no subsystems; reactions are grouped by the subsystem or pathway that their identifiers have in BiGG, VMH, KEGG or MetaCyc, so a group may be only a fragment of its pathway.

- 2-Oxoglutarate + H+ + Isochorismate → 2-Succinyl-6-hydroxy-2,4-cyclohexadiene-1-carboxylate + CO2 + Pyruvate in the cytosol. 2 succinyl 6 hydroxy 2 4 cyclohexadiene 1 carboxylate synthase (EC 2.2.1.9, 2.5.1.64, 4.1.1.71), encoded by NZ_AP025240_1_2431.
Subsystem: Ubiquinone and other terpenoid-quinone biosynthesis

- ATP + CoA + Propionate (n-C3:0) → AMP + Propanoyl-CoA + Diphosphate in the cytosol. Acetyl-CoA synthase (propionate) (EC 6.2.1.17), encoded by NZ_AP025240_1_779.
- ATP + Bicarbonate + Propanoyl-CoA → ADP + H+ + (S)-Methylmalonyl-CoA + Phosphate in the cytosol. Propionyl-CoA carboxylase (EC 6.4.1.3), encoded by NZ_AP025240_1_1592.
Subsystem: Propanoate metabolism

- CoA + NAD+ + R Acetoin → Acetaldehyde + Acetyl-CoA + H+ + NADH in the cytosol. Acetoin dehydrogenase, encoded by NZ_AP025240_1_1211.
Subsystem: Alternate Carbon, Butanediol Metabolism

- DAMP + DATP ⇌ 2 DADP in the cytosol. Adenylate kinase (d form), encoded by NZ_AP025240_1_1710.
- ATP + H+ + Sulfate → Adenosine 5'-phosphosulfate + Diphosphate in the cytosol. Sulfate adenylyltransferase (EC 2.7.7.4), encoded by NZ_AP025240_1_477 and NZ_AP025240_1_478.
Subsystem: Nucleotides

- 5-amino-1-(5-phospho-D-ribosyl)imidazole + H2O → 4-Amino-5-hydroxymethyl-2-methylpyrimidine + Glycolaldehyde + 0.5 O2 + Phosphate in the cytosol. 4 amino 5 hydroxymethyl 2 methylpyrimidine synthetase, encoded by NZ_AP025240_1_3511.
Subsystem: Coenzymes and prosthetic groups

- 5-amino-1-(5-phospho-D-ribosyl)imidazole + ATP + CO2 + H2O → 5-amino-1-(5-phospho-D-ribosyl)imidazole-4-carboxylate + ADP + 2 H+ + Phosphate in the cytosol. Phosphoribosylaminoimidazole carboxylase  ATP dependent, encoded by NZ_AP025240_1_1548.
Subsystem: Purine metabolism (De novo)

- 5-amino-1-(5-phospho-D-ribosyl)imidazole + CO2 ⇌ 5-amino-1-(5-phospho-D-ribosyl)imidazole-4-carboxylate + H+ in the cytosol. Phosphoribosylaminoimidazole carboxylase (EC 4.1.1.21), encoded by NZ_AP025240_1_1548.
Subsystem: IMP Biosynthesis

- H2O + NAD+ + Indole 3 acetaldehyde → 2 H+ + NADH + Indole 3 acetate in the cytosol. Aldehyde dehydrogenase (indole-3-acetaldehyde, NAD) (EC 1.2.1.3), no gene assigned.
Subsystem: Tryptophan metabolism

- Chorismate + Ammonium → Anthranilate + H+ + H2O + Pyruvate in the cytosol. Anthranilate synthase 2 (EC 4.1.3.27), encoded by NZ_AP025240_1_4044.
Subsystem: Phenylalanine, tyrosine and tryptophan biosynthesis

- L-Aspartate + H+ → L-Alanine + CO2 in the cytosol. Aspartate 4-decarboxylase (EC 4.1.1.12), encoded by NZ_AP025240_1_2166.
Subsystem: Alanine, aspartate and glutamate metabolism

- H2O + Cellobiose → 2 D-Glucose in the cytosol. Beta-glucosidase (EC 3.2.1.74), encoded by NZ_AP025240_1_965.
- H2O + Maltose → 2 D-Glucose in the cytosol. Alpha glucosidase (EC 3.2.1.20), encoded by NZ_AP025240_1_1514.
Subsystem: Starch and sucrose metabolism

- Choline + NAD+ → Betaine aldehyde + H+ + NADH in the cytosol. Choline dehydrogenase (EC 1.1.1.1), encoded by NZ_AP025240_1_3493.
Subsystem: Other Amino Acid Metabolism

- H2O + Choline sulfate → Choline + H+ + Sulfate in the cytosol. CHOLINE-SULFATASE-RXN (EC 3.1.6.6), encoded by NZ_AP025240_1_1764.
Subsystem: Alternate Carbon and Nitrogen source, Amines and Polyamines Metabolism

- Dihydroneopterin → Glycolaldehyde + 2 Amino 4 hydroxy 6 hydroxymethyl 7 8 dihydropteridine in the cytosol. Dihydroneopterin aldolase, encoded by NZ_AP025240_1_5.
- Chorismate + Ammonium → 4-amino-4-deoxychorismate + H2O in the cytosol. PABB (EC 2.6.1.85), encoded by NZ_AP025240_1_2134.
Subsystem: Folate biosynthesis

- (S)-Dihydroorotate + Menaquinone 6 ⇌ Orotate + Menaquinol 6 in the cytosol. DHORD3 (EC 1.3.3.1), no gene assigned.
Subsystem: UTP/CTP de novo Synthesis

- GTP + 3 H2O → Formate + 2 H+ + Diphosphate + 2 5 Diamino 6 hydroxy 4 5 phosphoribosylamino pyrimidine in the cytosol. GTP cyclohydrolase II, encoded by NZ_AP025240_1_143 or NZ_AP025240_1_422.
- H+ + H2O + 2 5 Diamino 6 hydroxy 4 5 phosphoribosylamino pyrimidine → 5-Amino-6-(5'-phosphoribosylamino)uracil + Ammonium in the cytosol. Diaminohydroxyphosphoribosylaminopyrimidine deaminase, encoded by NZ_AP025240_1_981.
Subsystem: Riboflavin metabolism

- Methanesulfonate + O2 + Flavin mononucleotide reduced → Formaldehyde + FMN + H+ + H2O + Sulfite in the cytosol. FmnRD dependent monooxygenase  methanesulfonate, no gene assigned.
Subsystem: Phosphate and sulfur

- 2 Flavodoxin semi oxidized + NADPH → 2 Flavodoxin reduced + H+ + NADP+ in the cytosol. Flavodoxin reductase (NADPH), encoded by NZ_AP025240_1_3289.
Subsystem: Iron uptake and metabolism

- FMN + H+ + NADPH → NADP+ + Flavin mononucleotide reduced in the cytosol. FMN reductase  NADPH dependent, encoded by NZ_AP025240_1_2.
Subsystem: Membrane bioenergetics

- H+ + NADP+ + 2 Reduced ferredoxin ⇌ NADPH + 2 Oxidized ferredoxin in the cytosol. Ferredoxin---NADP+ reductase (EC 1.18.1.2), encoded by NZ_AP025240_1_3289.
Subsystem: Photosynthesis

- NADP+ + Reduced ferredoxin ⇌ H+ + NADPH + Oxidized ferredoxin in the cytosol. FRDO (EC 1.18.1.2), encoded by NZ_AP025240_1_1081 and NZ_AP025240_1_1082.
- 3 H+ [cytosol] + NADPH [cytosol] + Menaquinone 6 [cytosol] → NADP+ [cytosol] + 2 H+ [extracellular space] + Menaquinol 6 [cytosol]. NDH 1, encoded by NZ_AP025240_1_1738 and NZ_AP025240_1_1741.
Subsystem: Respiratory chain

- 5,6,7,8-Tetrahydrofolate + S Aminomethyldihydrolipoylprotein → 5,10-Methylenetetrahydrofolate + Ammonium + Dihydrolipolprotein in the cytosol. Glycine cleavage complex (EC 2.1.2.10), encoded by NZ_AP025240_1_3786 or (NZ_AP025240_1_1549 and NZ_AP025240_1_3786).
Subsystem: One carbon pool by folate

- 3 H2O + Beta-1,3/1,4-glucan (Barley, n=4, Glc beta1->3,4 Glc) → 4 D-Glucose in the cytosol. Glucan hydrolysis by beta-1,4- and beta-1,3 glucosidase, encoded by NZ_AP025240_1_550 or NZ_AP025240_1_965.
- 5 H2O + Beta-1,3/1,4-glucan (Barley, n=6, Glc beta1->3,4 Glc) → 6 D-Glucose in the cytosol. Glucan hydrolysis by beta-1,4- and beta-1,3 glucosidase, encoded by NZ_AP025240_1_550 or NZ_AP025240_1_965.
Subsystem: Glucan Metabolism

- 4-Aminobutanoate [cytosol] + L-Glutamate [extracellular space] ⇌ L-Glutamate [cytosol] + 4-Aminobutanoate [extracellular space]. 4-aminobutyrate/glutamate antiport, encoded by NZ_AP025240_1_3870.
Subsystem: Putative Transporters

- 2 Glyoxylate + H+ → 2-Hydroxy-3-oxopropanoate + CO2 in the cytosol. Glyoxalate carboligase (EC 4.1.1.47), encoded by NZ_AP025240_1_2548.
- ATP + (R)-Glycerate → 3-Phospho-D-glycerate + ADP + H+ in the cytosol. Glycerate kinase (EC 2.7.1.31), encoded by NZ_AP025240_1_1638.
Subsystem: Glyoxylate Metabolism

- 1124 H2O + Glycogen (n=1500 repeat units) (glc alpha 1,4/6 glc) → 750 D-Glucose + 375 Maltose in the extracellular space. Glycogen hydrolysis by samylases, encoded by NZ_AP025240_1_1508.
Subsystem: Glycogen Metabolism

- Glycolate + O2 → Glyoxylate + Hydrogen peroxide in the cytosol. Glycolate oxidase (EC 1.1.3.15), no gene assigned.
Subsystem: Glyoxylate and dicarboxylate metabolism

- 2 Reduced glutathione + Hydrogen peroxide → Oxidized glutathione + 2 H2O in the cytosol. Glutathione peridoxase (EC 1.11.1.9), encoded by NZ_AP025240_1_3457.
Subsystem: Glutathione metabolism

- 2 H+ + NADH + Hydroxylamine → H2O + NAD+ + Ammonium in the cytosol. Hydroxylamine reductase (EC 1.7.99.1), encoded by NZ_AP025240_1_3113.
- Nitrate + Reduced thioredoxin → H2O + Nitrite + Oxidized thioredoxin in the cytosol. NTRARz, encoded by NZ_AP025240_1_954.
Subsystem: Nitrite metabolism

- ATP + 2-Inosose → ADP + Dihydroxyacetone phosphate + 2 H+ + Malonate semialdehyde in the cytosol. Inositol catabolic reactions  lumped, encoded by NZ_AP025240_1_934.
- 3 H2O + Alpha L Arabinan → 3 L-Arabinose in the extracellular space. Alpha N arabinofuranosidase, encoded by NZ_AP025240_1_4008.
Subsystem: Carbohydrates and related molecules

- Acetyl-CoA + 20 H+ + 7 Malonyl-CoA + 14 NADPH → 7 CO2 + 8 CoA + 6 H2O + Hexadecanoate (n-C16:0) + 14 NADP+ in the cytosol. B-ketoacyl synthetase (palmitate, n-C16:0) (EC 2.3.1.85), encoded by NZ_AP025240_1_1148 or (NZ_AP025240_1_1148 and NZ_AP025240_1_3964 and NZ_AP025240_1_438).
Subsystem: Fatty acid elongation

- Menaquinol 8 + 2 Pyruvate + Dihydrolipoyl carrier protein LarG ⇌ 2 D-Lactate + Menaquinone 8 + Lipoyl carrier protein LarG in the cytosol. Lactate dehydrogenase, encoded by NZ_AP025240_1_1549.
Subsystem: Anaplerotic Pathway

- H2O + Laminaribiose → 2 D-Glucose in the cytosol. Laminaribiase, encoded by NZ_AP025240_1_965.
- 14 H2O + Laminarin (n=30 repeat units, beta -1,3 glc) → 15 Laminaribiose in the extracellular space. Laminarinase (extracellular), encoded by NZ_AP025240_1_550.
Subsystem: Laminarine Metabolism

- GTP + H+ + D-Mannose 1-phosphate → GDP-D-mannose + Diphosphate in the cytosol. Mannose 1 phosphate guanylyltransferase (EC 2.7.7.13), encoded by NZ_AP025240_1_2521.
- H+ [extracellular space] + L-Rhamnose [extracellular space] → H+ [cytosol] + L-Rhamnose [cytosol]. L-rhamnose transport via proton symport, encoded by NZ_AP025240_1_802.
Subsystem: Fructose and mannose metabolism

- D-Glucose 6-phosphate → 1D-myo-Inositol 1-phosphate in the cytosol. Myo Inositol 1 phosphate synthase (EC 5.5.1.4), encoded by NZ_AP025240_1_2602.
Subsystem: Inositol phosphate metabolism

- 4.5 H+ [cytosol] + NADH [cytosol] + Ubiquinone-8 [cytosol] → NAD+ [cytosol] + Ubiquinol-8 [cytosol] + 3.5 H+ [extracellular space]. NADH dehydrogenase (ubiquinone-8 & 3.5 protons) (EC 1.6.5.3), encoded by NZ_AP025240_1_1738 and NZ_AP025240_1_1739 and NZ_AP025240_1_1741.
- H+ + NADPH + Succinyl-CoA ⇌ CoA + NADP+ + Succinic semialdehyde in the cytosol. Succinyl-coA reductase (NADPH) (EC 1.2.1.76), no gene assigned.
Subsystem: Oxidoreduction of electron transfer metabolites

- ATP + IDP → ADP + ITP in the cytosol. Nucleoside diphosphate kinase  ATPIDP (EC 2.7.4.6), encoded by NZ_AP025240_1_521.
Subsystem: Purine metabolism

- ATP + H2O → ADP + H+ + Phosphate in the cytosol. Nucleoside-triphosphatase (ATP) (EC 3.6.4.9), encoded by NZ_AP025240_1_1844 or NZ_AP025240_1_1908 or NZ_AP025240_1_2375.
- ATP + H2O → ADP + H+ + Phosphate in the cytosol. ATP maintenance requirement (EC 3.6.1.15, 3.6.1.3, 3.6.1.5), spontaneous (no gene).
Subsystem: Biomass and maintenance functions

- 5 H+ + Nitrite + 2 Ferredoxin (reduced form 4:2) → H2O + 2 Ferredoxin (oxidized form 4:2) + Hydroxylamine in the cytosol. Nitrite Reductase (hydroxylamine forming), no gene assigned.
Subsystem: Nitrate Reduction Pathway

- DTDP-L-rhamnose + Undecaprenyl diphospho N-acetyl-glucosamine → DTDP + H+ + Rhamanosyl-N-acetylglucosamyl-undecaprenyl diphosphate in the cytosol. Rhamnosyltransferase (LPS O16 antigen biosynthesis), encoded by NZ_AP025240_1_7.
Subsystem: Arabinogalactan biosynthesis

- ATP [cytosol] + H2O [cytosol] + Ornithine [extracellular space] → ADP [cytosol] + H+ [cytosol] + Ornithine [cytosol] + Phosphate [cytosol]. Ornithine transport via ABC system (EC 3.6.3.21), encoded by NZ_AP025240_1_2306 or NZ_AP025240_1_501.
Subsystem: ORN transport

- H+ + Pyruvate + Lipoamide → CO2 + S-Acetyldihydrolipoamide in the cytosol. Pyruvate dehydrogenase (lipoamide) (EC 1.2.4.1), no gene assigned.
- CoA + S-Acetyldihydrolipoamide ⇌ Acetyl-CoA + Dihydrolipoamide in the cytosol. Pyruvate dehydrogenase (dihydrolipoamide) reversible (EC 2.3.1.12), no gene assigned.
Subsystem: Gluconeogenesis

- ATP + Diphosphate → ADP + Inorganic triphosphate in the cytosol. Polyphosphate kinase, encoded by NZ_AP025240_1_297.
- ATP + Phosphate → ADP + Diphosphate in the cytosol. Polyphosphate kinase, encoded by NZ_AP025240_1_297.
Subsystem: Respiration

- O2 + Pyridoxine → Hydrogen peroxide + Pyridoxal in the cytosol. Pyridoxine oxidase (EC 1.4.3.5), encoded by NZ_AP025240_1_1708.
Subsystem: Vitamin B6 metabolism

- H2O + Raffinose → D-Fructose + Melibiose in the cytosol. Raffinose hydrolyzing enzyme (EC 3.2.1.26), encoded by NZ_AP025240_1_3252.
Subsystem: Raffinose Metabolism

- H2O + Raffinose → D-Fructose + Melibiose in the periplasm. Raffinose hydrolase (EC 3.2.1.26), encoded by NZ_AP025240_1_3252.
Subsystem: Alternate Carbon source

- D-Fructose 6-phosphate + UDPglucose → H+ + Sucrose 6-phosphate + UDP in the cytosol. Sucrose phosphate synthase (EC 2.4.1.14), encoded by NZ_AP025240_1_3955.
Subsystem: Glycogen and sucrose metabolism

- Succinate [cytosol] + Fumarate [extracellular space] ⇌ Fumarate [cytosol] + Succinate [extracellular space]. Succinate:fumarate antiporter, encoded by NZ_AP025240_1_2792.
Subsystem: FUM transport

- 5 H+ + 3 NADPH + Sulfite → 3 H2O + Hydrogen sulfide + 3 NADP+ in the cytosol. Sulfite reductase (NADPH2) (EC 1.8.1.2), encoded by NZ_AP025240_1_956.
Subsystem: Sulfur metabolism

- DTDP-L-rhamnose + NADP+ ⇌ DTDP-4-dehydro-6-deoxy-L-mannose + H+ + NADPH in the cytosol. DTDP-4-dehydrorhamnose reductase (EC 1.1.1.133), encoded by NZ_AP025240_1_88.
Subsystem: Lipopolysaccharide biosynthesis

- Hydrogen peroxide + Reduced thioredoxin → 2 H2O + Oxidized thioredoxin in the cytosol. Hydrogen peroxide reductase (thioredoxin) (EC 1.11.1.16), encoded by (NZ_AP025240_1_1435 and NZ_AP025240_1_2371) or (NZ_AP025240_1_1864 and NZ_AP025240_1_2371) or (NZ_AP025240_1_2360 and NZ_AP025240_1_954) or (NZ_AP025240_1_2541 and NZ_AP025240_1_954).
Subsystem: Cofactor and Prosthetic Group Metabolism